Ascorbate and aldarate metabolism in Escherichia coli E128010
Subsystem of AGORA2 Escherichia coli E128010, a genome-scale metabolic model of Escherichia coli E128010, version 2.01. It holds 8 reactions and 11 genes.

- 2-Dehydro-3-deoxy-L-pentonate -> 2,5-Dioxopentanoate + H2O in the cytosol. 2-Dehydro-3-deoxy-L-arabinonate hydro-lyase (EC 4.2.1.43), encoded by ECE128010_RS15710 or WP_000048190.1. MetaNetX MNXR7131.
- L-ascorbate-6-phosphate + H2O -> 3-keto-L-gulonate-6-phosphate + H+ in the cytosol. L-ascorbate 6-phosphate lactonase (EC 3.1.1.-), encoded by ECE128010_RS16455. MetaNetX MNXR68413.
- D-Galactarate -> 5-Dehydro-4-deoxy-D-glucarate + H2O in the cytosol. galactarate dehydratase (EC 4.2.1.42), encoded by ECE128010_RS20895 or (ECE128010_RS15770 or WP_000699447.1). MetaNetX MNXR2498.
- 5-Dehydro-4-deoxy-D-glucarate -> 2-Hydroxy-3-oxopropanoate + Pyruvate in the cytosol. 5-dehydro-4-deoxyglucarate aldolase (EC 4.1.2.20), encoded by ECE128010_RS20905. MetaNetX MNXR2674.
- 2-Hydroxy-3-oxopropanoate + Pyruvate <-> 2-Dehydro-3-deoxy-D-glucarate in the cytosol. 2-dehydro-3-deoxyglucarate aldolase (EC 4.1.2.20), encoded by ECE128010_RS20905. MetaNetX MNXR6097.
- D-glucarate(2-) -> 5-Dehydro-4-deoxy-D-glucarate + H2O in the cytosol. glucarate dehydratase (EC 4.2.1.40), encoded by WP_000098237.1 or ECE128010_RS07375 or WP_000211758.1. MetaNetX MNXR2675.
- D-glucarate(2-) -> 2-Dehydro-3-deoxy-D-glucarate + H2O in the cytosol. D-glucarate hydro-lyase (EC 4.2.1.40), encoded by ECE128010_RS07375 or WP_000211758.1 or WP_000098237.1. MetaNetX MNXR17798.
- L-gulono-1,4-lactone + H2O <-> L-gulonate + H+ in the cytosol. L-Gulono-1,4-lactone lactonohydrolase, encoded by WP_000635545.1.